One subsystem of 1496.3067.PATRIC.KEGGprot.bhi (csbl/cdifficile_diet_interactions), a genome-scale metabolic model of an organism or community that the file does not name: 4 reactions and 1 gene.
The model file names no subsystems; reactions are grouped by the subsystem or pathway that their identifiers have in BiGG, VMH, KEGG or MetaCyc, so a group may be only a fragment of its pathway.

1. (-)-Limonene,NADPH:oxygen oxidoreductase (6-hydroxylating), EC 1.14.13.48
   Limonene + NADPH + O2 + H+ → (-)-trans-Carveol + H2O + NADP  (cytosol)
   Genes: ag:AAC25032

2. Carveol Dehydrogenase, EC 1.1.1.243
   NADP + (-)-trans-Carveol ⇌ Carvol + NADPH + H+  (cytosol)
   Genes: ag:AAC25032

3. (-)-Limonene,NADPH:oxygen oxidoreductase (7-hydroxylating), EC 1.14.13.49
   NADPH + O2 + H+ + Limonene → Perillyl alcohol + H2O + NADP  (cytosol)
   Genes: ag:AAC25032

4. Geranyl-Diphosphate Diphosphate-Lyase [Cyclizing, (-)-Endo-Fenchol-Forming], EC 4.2.3.10
   H2O + Geranyldiphosphate ⇌ Fenchyl alcohol + PPi + H+  (cytosol)

Subsystem: Monoterpenoid biosynthesis